A KEGG organism pathway
Organism: Dehalobacter sp. DCA (Prokaryotes > Bacteria > Clostridia > Dehalobacter)
Projected from a reference pathway through KEGG orthologs, so not all of it need apply to this organism.

[Reactions]
* Hexadecanoic acid <=> Palmitoyl-CoA. ATP + Hexadecanoic acid + CoA <=> AMP + Palmitoyl-CoA + Diphosphate (R01280, EC 6.2.1.3). Catalysed by long-chain-fatty-acid---CoA ligase: DHBDCA_p652.
* Primary alcohol <=> Aldehyde. Primary alcohol + NAD+ <=> Aldehyde + NADH + H+ (R00623, EC 1.1.1.1). Catalysed by alcohol dehydrogenase: DHBDCA_p2270.
* Aldehyde <=> Fatty acid. Aldehyde + NAD+ + H2O <=> Fatty acid + NADH + H+ (R00631, EC 1.2.1.3). Catalysed by aldehyde dehydrogenase (NAD+): DHBDCA_p2394.

The pathway described above: Fatty acid degradation - Dehalobacter sp. DCA
KEGG pathway ded00071
Class: Metabolism > Lipid metabolism

[Modules complete in this genome]
* beta-Oxidation, acyl-CoA synthesis (M00086)
